One subsystem of AGORA2 Lactobacillus reuteri CF48 3A, a genome-scale metabolic model of Lactobacillus reuteri CF48 3A, version 2.01: 13 reactions and 11 genes.
Reactions are grouped by the subsystem they have in other AGORA2 strains.

1. amidase, EC 3.5.1.4
   4-Guanidinobutanamide + H2O => 4-Guanidinobutanoate + Ammonium  (cytoplasm)
   Genes: 525341.3.peg.550

2. amidase, EC 3.5.1.4
   H2O + 2-Phenylacetamide => Ammonium + phenylacetate  (cytoplasm)
   Genes: 525341.3.peg.550

3. amidase, EC 3.5.1.4
   Acetamide + H2O => Acetate + Ammonium  (cytoplasm)
   Genes: 525341.3.peg.550

4. amidase, EC 3.5.1.4
   Acrylamide + H2O => acrylate + Ammonium  (cytoplasm)
   Genes: 525341.3.peg.550

5. Arginine deiminase, EC 3.5.3.6
   L-arginine + H2O => L-citrulline + Ammonium  (cytoplasm)
   Genes: 525341.3.peg.411

6. Carbamate kinase
   ATP + CO2 + Ammonium => ADP + Carbamoyl phosphate + 2 H+  (cytoplasm)
   Genes: 525341.3.peg.466

7. L-Erythro-4-Hydroxyglutamate:2-Oxoglutarate Aminotransferase, EC 2.6.1.1
   2-Oxoglutarate + erythro-4-hydroxy-L-glutamate(1-) => 4-hydroxy-2-oxoglutarate(2-) + L-glutamate  (cytoplasm)
   Genes: 525341.3.peg.405 or 525341.3.peg.415 or 525341.3.peg.642

8. glutamate 5-kinase, EC 2.7.2.11
   ATP + L-glutamate => ADP + L-Glutamate 5-phosphate  (cytoplasm)
   Genes: 525341.3.551.peg

9. Glutamate-5-semialdehyde dehydrogenase, reversible, EC 1.2.1.41
   L-Glutamate 5-phosphate + H+ + NADPH <=> L-Glutamate 5-semialdehyde + NADP+ + phosphate  (cytoplasm)
   Genes: 525341.3.552.peg

10. ornithine transacetylase, EC 2.3.1.35
   N(2)-acetyl-L-ornithine + L-glutamate <=> N-acetyl-L-glutamate(2-) + Ornithine  (cytoplasm)
   Genes: 525341.3.520_17.peg

11. methylthioadenosine nucleosidase, EC 3.2.2.16
   5-Methylthioadenosine + H2O => 5-Methylthio-D-ribose + Adenine  (cytoplasm)
   Genes: 525341.3.peg.1410

12. L-ProlineNADP+ 5-oxidoreductase, EC 1.5.1.2
   NADP+ + L-proline <=> 1-Pyrroline-5-carboxylate + 2 H+ + NADPH  (cytoplasm)
   Genes: 525341.3.peg.553

13. L-ProlineNAD+ 5-Oxidoreductase, EC 1.5.1.2, 1.5.99.8
   NAD+ + L-proline => 1-Pyrroline-5-carboxylate + 2 H+ + NADH  (cytoplasm)
   Genes: 525341.3.peg.553

Subsystem: Arginine and proline metabolism